One subsystem of 2702.190 (emmamglass/Gardnerella_Pangenome), a genome-scale metabolic model of Gardnerella vaginalis: 5 reactions and 6 genes.
The model file names no subsystems; reactions are grouped by the subsystem or pathway that their identifiers have in BiGG, VMH, KEGG or MetaCyc, so a group may be only a fragment of its pathway.
Identifiers like gvh:HMPREF9231_0868 are KEGG genes, often of other species, which seem to stand in for this genome's matching genes.

1. Propane-1,2-diol:NAD+ oxidoreductase, EC 1.1.1.77
   1,2-Propanediol + NAD <=> NADH + L-Lactaldehyde + H+  (cytosol)
   Genes: gvh:HMPREF9231_0868

2. ATP:propanoate phosphotransferase, EC 2.7.2.1, 2.7.2.15
   Propionate + ATP <=> Propionyl phosphate + ADP  (cytosol)
   Genes: gvh:HMPREF9231_0976

3. PTAALT-RXN, EC 2.3.1.-, 2.3.1.222, 2.3.1.8
   Phosphate + Propionyl-CoA <=> CoA + Propionyl phosphate  (cytosol)
   Genes: gvh:HMPREF9231_0975

4. 2-Hydroxybutyrate:NAD+ oxidoreductase, EC 1.1.1.27
   2-Hydroxybutyrate + NAD <=> NADH + H+ + 2-Oxobutyrate  (cytosol)
   Genes: gvh:HMPREF9231_0845 or gvg:HMPREF0421_20527

5. 2-Oxobutanoate formate lyase, EC 2.3.1.-, 2.3.1.54
   2-Oxobutyrate + CoA <=> Propionyl-CoA + Formate  (cytosol)
   Genes: gvg:HMPREF0421_20633

Subsystem: Propanoate metabolism